A KEGG organism pathway
Organism: Acinetobacter baumannii BJAB0868 (Prokaryotes > Bacteria > other Gammaproteobacteria > Acinetobacter)
Genes are placed on KEGG's reference pathway by orthology. The organism may not use every step.
Only part of this genome's gene assignments is listed here. (part 1 of 2)

Reaction sequence 1:
(1) Benzoate <=> (1R,6S)-1,6-Dihydroxycyclohexa-2,4-diene-1-carboxylate. Benzoate + NADH + H+ + Oxygen <=> (1R,6S)-1,6-Dihydroxycyclohexa-2,4-diene-1-carboxylate + NAD+ (R05621, EC 1.14.12.10). Catalysed by benzoate/toluate 1,2-dioxygenase subunit alpha: BJAB0868_01310; benzoate/toluate 1,2-dioxygenase subunit beta: BJAB0868_01309.
(2) (1R,6S)-1,6-Dihydroxycyclohexa-2,4-diene-1-carboxylate <=> Catechol. (1R,6S)-1,6-Dihydroxycyclohexa-2,4-diene-1-carboxylate + NAD+ <=> Catechol + NADH + CO2 + H+ (R00813, EC 1.3.1.25). Catalysed by dihydroxycyclohexadiene carboxylate dehydrogenase: BJAB0868_01307.
(3) New starting compound: Toluate <=> cis-1,2-Dihydroxy-4-methylcyclohexa-3,5-diene-1-carboxylate. Toluate + Oxygen + NADH + H+ <=> cis-1,2-Dihydroxy-4-methylcyclohexa-3,5-diene-1-carboxylate + NAD+ (R05290, EC 1.14.12.-). Catalysed by benzoate/toluate 1,2-dioxygenase subunit alpha: BJAB0868_01310; benzoate/toluate 1,2-dioxygenase subunit beta: BJAB0868_01309.
(4) cis-1,2-Dihydroxy-4-methylcyclohexa-3,5-diene-1-carboxylate <=> 4-Methylcatechol. cis-1,2-Dihydroxy-4-methylcyclohexa-3,5-diene-1-carboxylate + NAD+ <=> 4-Methylcatechol + CO2 + NADH + H+ (R05292, EC 1.3.1.67). Catalysed by dihydroxycyclohexadiene carboxylate dehydrogenase: BJAB0868_01307.
(5) New starting compound: o-Toluate <=> 1,2-Dihydroxy-6-methylcyclohexa-3,5-dienecarboxylate. o-Toluate + Oxygen + NADH + H+ <=> 1,2-Dihydroxy-6-methylcyclohexa-3,5-dienecarboxylate + NAD+ (R05428, EC 1.14.12.-). Catalysed by benzoate/toluate 1,2-dioxygenase subunit alpha: BJAB0868_01310; benzoate/toluate 1,2-dioxygenase subunit beta: BJAB0868_01309.
(6) 1,2-Dihydroxy-6-methylcyclohexa-3,5-dienecarboxylate <=> 2,3-Dihydroxytoluene. 1,2-Dihydroxy-6-methylcyclohexa-3,5-dienecarboxylate + NAD+ <=> 2,3-Dihydroxytoluene + NADH + CO2 + H+ (R05314, EC 1.3.1.68). Catalysed by dihydroxycyclohexadiene carboxylate dehydrogenase: BJAB0868_01307.
(7) New starting compound: m-Methylbenzoate <=> 1,6-Dihydroxy-5-methylcyclohexa-2,4-dienecarboxylate. m-Methylbenzoate + NADH + Oxygen + H+ <=> 1,6-Dihydroxy-5-methylcyclohexa-2,4-dienecarboxylate + NAD+ (R05665, EC 1.14.12.-). Catalysed by benzoate/toluate 1,2-dioxygenase subunit alpha: BJAB0868_01310; benzoate/toluate 1,2-dioxygenase subunit beta: BJAB0868_01309.
(8) 1,6-Dihydroxy-5-methylcyclohexa-2,4-dienecarboxylate <=> 2,3-Dihydroxytoluene. 1,6-Dihydroxy-5-methylcyclohexa-2,4-dienecarboxylate + NAD+ <=> 2,3-Dihydroxytoluene + CO2 + NADH + H+ (R05309, EC 1.3.1.-). Catalysed by dihydroxycyclohexadiene carboxylate dehydrogenase: BJAB0868_01307.

Reaction sequence 2 (genes listed for only part of it):
(1) Oxaloacetate + Propanoyl-CoA <=> 2-Methylcitrate. 2-Methylcitrate + CoA <=> Propanoyl-CoA + Oxaloacetate + H2O (R00931, EC 2.3.3.5). Catalysed by 2-methylcitrate synthase: BJAB0868_00121.
(2) 2-Methylcitrate <=> 2-Methyl-trans-aconitate. 2-Methylcitrate <=> 2-Methyl-trans-aconitate + H2O (R11263, EC 4.2.1.117). Catalysed by 2-methylcitrate dehydratase (2-methyl-trans-aconitate forming): BJAB0868_00122.
(3) 2-Methyl-trans-aconitate <=> (Z)-But-2-ene-1,2,3-tricarboxylate. Reaction R11264.
(4) (Z)-But-2-ene-1,2,3-tricarboxylate <=> (2S,3R)-3-Hydroxybutane-1,2,3-tricarboxylate. (2S,3R)-3-Hydroxybutane-1,2,3-tricarboxylate <=> (Z)-But-2-ene-1,2,3-tricarboxylate + H2O (R04425, EC 4.2.1.99). Catalysed by aconitate hydratase 2 / 2-methylisocitrate dehydratase: BJAB0868_02368.
(5) (2S,3R)-3-Hydroxybutane-1,2,3-tricarboxylate <=> Succinate. (2S,3R)-3-Hydroxybutane-1,2,3-tricarboxylate <=> Pyruvate + Succinate (R00409, EC 4.1.3.30). Catalysed by isocitrate/methylisocitrate lyase: BJAB0868_01122; methylisocitrate lyase: BJAB0868_00120.
(6) Succinate <=> Fumarate. Quinone + Succinate <=> Hydroquinone + Fumarate (R02164, EC 1.3.5.1). Catalysed by succinate dehydrogenase flavoprotein subunit: BJAB0868_02926; succinate dehydrogenase iron-sulfur subunit: BJAB0868_02925.
(7) Fumarate <=> (S)-Malate. (S)-Malate <=> Fumarate + H2O (R01082, EC 4.2.1.2). Catalysed by fumarate hydratase, class I: BJAB0868_00540; fumarate hydratase, class II: BJAB0868_02248.
(8) (S)-Malate <=> Oxaloacetate. (S)-Malate + NAD+ <=> Oxaloacetate + NADH + H+ (R00342, EC 1.1.1.37). Catalysed by malate dehydrogenase: BJAB0868_03267. Alternatively: (S)-Malate + Quinone <=> Oxaloacetate + Hydroquinone (R00361, EC 1.1.5.4). Catalysed by malate dehydrogenase (quinone): BJAB0868_01035.

Reaction sequence 3:
(1) D-Fructose 6-phosphate + D-Glyceraldehyde 3-phosphate <=> D-Erythrose 4-phosphate + D-Xylulose 5-phosphate (R01067, EC 2.2.1.1). Catalysed by transketolase: BJAB0868_01080, BJAB0868_01081, BJAB0868_01685.
(2) D-Erythrose 4-phosphate + D-Fructose 6-phosphate <=> Sedoheptulose 7-phosphate + D-Glyceraldehyde 3-phosphate. Sedoheptulose 7-phosphate + D-Glyceraldehyde 3-phosphate <=> D-Erythrose 4-phosphate + D-Fructose 6-phosphate (R08575, EC 2.2.1.2). Catalysed by transaldolase: BJAB0868_02297.
(3) Sedoheptulose 7-phosphate + D-Glyceraldehyde 3-phosphate <=> D-Ribose 5-phosphate + D-Xylulose 5-phosphate (R01641, EC 2.2.1.1). Catalysed by transketolase: BJAB0868_01080, BJAB0868_01081, BJAB0868_01685.
(4) D-Xylulose 5-phosphate <=> D-Ribulose 5-phosphate. D-Ribulose 5-phosphate <=> D-Xylulose 5-phosphate (R01529, EC 5.1.3.1). Catalysed by ribulose-phosphate 3-epimerase: BJAB0868_00706.
(5) D-Ribulose 5-phosphate <=> D-Ribose 5-phosphate. D-Ribose 5-phosphate <=> D-Ribulose 5-phosphate (R01056, EC 5.3.1.6). Catalysed by ribose 5-phosphate isomerase A: BJAB0868_02165.

Reaction sequence 4:
(1) Catechol <=> cis,cis-Muconate. Catechol + Oxygen <=> cis,cis-Muconate (R00817, EC 1.13.11.1). Catalysed by catechol 1,2-dioxygenase: BJAB0868_02097.
(2) cis,cis-Muconate <=> (S)-5-Oxo-2,5-dihydrofuran-2-acetate (R06989, EC 5.5.1.1). Catalysed by muconate cycloisomerase: BJAB0868_02095.
(3) (S)-5-Oxo-2,5-dihydrofuran-2-acetate <=> 2-Oxo-2,3-dihydrofuran-5-acetate (R06990, EC 5.3.3.4). Catalysed by muconolactone D-isomerase: BJAB0868_02096.
(4) 2-Oxo-2,3-dihydrofuran-5-acetate <=> 3-Oxoadipate. 2-Oxo-2,3-dihydrofuran-5-acetate + H2O <=> 3-Oxoadipate (R02991, EC 3.1.1.24). Catalysed by 3-oxoadipate enol-lactonase: BJAB0868_02101, BJAB0868_02137.

Reaction sequence 5:
(1) Acetyl-CoA <=> Acetyl phosphate. Acetyl-CoA + Orthophosphate <=> CoA + Acetyl phosphate (R00230, EC 2.3.1.8). Catalysed by phosphate acetyltransferase: BJAB0868_00541.
(2) Acetyl phosphate <=> Acetate. ATP + Acetate <=> ADP + Acetyl phosphate (R00315, EC 2.7.2.1). Catalysed by acetate kinase: BJAB0868_00542.

Reaction sequence 6 (genes listed for only part of it):
(1) CO2 + D-Ribulose 1,5-bisphosphate <=> 3-Phospho-D-glycerate. Reaction R00024.
(2) 3-Phospho-D-glycerate <=> 3-Phospho-D-glyceroyl phosphate. ATP + 3-Phospho-D-glycerate <=> ADP + 3-Phospho-D-glyceroyl phosphate (R01512, EC 2.7.2.3). Catalysed by phosphoglycerate kinase: BJAB0868_01713.
(3) 3-Phospho-D-glyceroyl phosphate <=> D-Glyceraldehyde 3-phosphate. D-Glyceraldehyde 3-phosphate + Orthophosphate + NAD+ <=> 3-Phospho-D-glyceroyl phosphate + NADH + H+ (R01061, EC 1.2.1.12). Catalysed by glyceraldehyde 3-phosphate dehydrogenase (phosphorylating): BJAB0868_01271, BJAB0868_02748.
(4) D-Glyceraldehyde 3-phosphate <=> Glycerone phosphate (R01015, EC 5.3.1.1). Catalysed by triosephosphate isomerase (TIM): BJAB0868_00393.
(5) D-Glyceraldehyde 3-phosphate + Glycerone phosphate <=> D-Fructose 1,6-bisphosphate. D-Fructose 1,6-bisphosphate <=> Glycerone phosphate + D-Glyceraldehyde 3-phosphate (R01068, EC 4.1.2.13). Catalysed by fructose-bisphosphate aldolase, class II: BJAB0868_01715.
(6) D-Fructose 1,6-bisphosphate <=> D-Fructose 6-phosphate. D-Fructose 1,6-bisphosphate + H2O <=> D-Fructose 6-phosphate + Orthophosphate (R00762, EC 3.1.3.11). Catalysed by fructose-1,6-bisphosphatase I: BJAB0868_02809.
(7) D-Fructose 6-phosphate + D-Glyceraldehyde 3-phosphate <=> D-Erythrose 4-phosphate + D-Xylulose 5-phosphate. Reaction R01067 (BJAB0868_01080, BJAB0868_01081, BJAB0868_01685), as in step 1 of reaction sequence 3.
(8) D-Erythrose 4-phosphate + Glycerone phosphate <=> Sedoheptulose 1,7-bisphosphate. Sedoheptulose 1,7-bisphosphate <=> Glycerone phosphate + D-Erythrose 4-phosphate (R01829, EC 4.1.2.13). Catalysed by fructose-bisphosphate aldolase, class II: BJAB0868_01715.
(9) From the product of step 7: D-Erythrose 4-phosphate + D-Fructose 6-phosphate <=> Sedoheptulose 7-phosphate + D-Glyceraldehyde 3-phosphate. Reaction R08575 (BJAB0868_02297), as in step 2 of reaction sequence 3.
(10) From the product of step 8: Sedoheptulose 1,7-bisphosphate <=> Sedoheptulose 7-phosphate. Reaction R01845.
(11) Sedoheptulose 7-phosphate + D-Glyceraldehyde 3-phosphate <=> D-Ribose 5-phosphate + D-Xylulose 5-phosphate. Reaction R01641 (BJAB0868_01080, BJAB0868_01081, BJAB0868_01685), as in step 3 of reaction sequence 3.
(12) D-Ribose 5-phosphate <=> D-Ribulose 5-phosphate. Reaction R01056 (BJAB0868_02165), as in step 5 of reaction sequence 3.
(13) From the product of step 11: D-Xylulose 5-phosphate <=> D-Ribulose 5-phosphate. Reaction R01529 (BJAB0868_00706), as in step 4 of reaction sequence 3.
(14) D-Ribulose 5-phosphate <=> D-Ribulose 1,5-bisphosphate. Reaction R01523.

Reaction sequence 7 (genes listed for only part of it):
(1) Acetyl-CoA <=> Pyruvate. Reaction R01196 or R10866.
(2) Pyruvate <=> Phosphoenolpyruvate. ATP + Pyruvate + H2O <=> AMP + Phosphoenolpyruvate + Orthophosphate (R00199, EC 2.7.9.2). Catalysed by pyruvate, water dikinase: BJAB0868_02406.
(3) Phosphoenolpyruvate <=> Oxaloacetate. Orthophosphate + Oxaloacetate <=> H2O + Phosphoenolpyruvate + CO2 (R00345, EC 4.1.1.31). Catalysed by phosphoenolpyruvate carboxylase: BJAB0868_03698.
(4) Oxaloacetate <=> (S)-Malate. Reaction R00342 (BJAB0868_03267), as in step 8 of reaction sequence 2.
(5) (S)-Malate <=> Fumarate. Reaction R01082 (BJAB0868_00540, BJAB0868_02248), as in step 7 of reaction sequence 2.
(6) Fumarate <=> Succinate. Reaction R02164 (BJAB0868_02926, BJAB0868_02925), as in step 6 of reaction sequence 2.
(7) Succinate <=> Succinyl-CoA. ATP + Succinate + CoA <=> ADP + Orthophosphate + Succinyl-CoA (R00405, EC 6.2.1.5). Catalysed by succinyl-CoA synthetase alpha subunit: BJAB0868_02919; succinyl-CoA synthetase beta subunit: BJAB0868_02920.
(8) Succinyl-CoA <=> 2-Oxoglutarate. Reaction R01197.
(9) 2-Oxoglutarate <=> Isocitrate. Isocitrate + NADP+ <=> 2-Oxoglutarate + CO2 + NADPH + H+ (R00267, EC 1.1.1.42). Catalysed by isocitrate dehydrogenase: BJAB0868_02723, BJAB0868_02725.
(10) Isocitrate <=> cis-Aconitate. Isocitrate <=> cis-Aconitate + H2O (R01900, EC 4.2.1.3). Catalysed by aconitate hydratase: BJAB0868_00612; aconitate hydratase 2 / 2-methylisocitrate dehydratase: BJAB0868_02368.
(11) cis-Aconitate <=> Citrate. Citrate <=> cis-Aconitate + H2O (R01325, EC 4.2.1.3). Catalysed by aconitate hydratase: BJAB0868_00612; aconitate hydratase 2 / 2-methylisocitrate dehydratase: BJAB0868_02368.
(12) Citrate <=> (3S)-Citryl-CoA. Reaction R01322.
(13) (3S)-Citryl-CoA <=> Oxaloacetate + Acetyl-CoA. Reaction R00354.

Reaction sequence 8:
(1) Phenylacetic acid <=> Phenylacetyl-CoA. ATP + Phenylacetic acid + CoA <=> AMP + Diphosphate + Phenylacetyl-CoA (R02539, EC 6.2.1.30). Catalysed by phenylacetate-CoA ligase: BJAB0868_01459.
(2) Phenylacetyl-CoA <=> 2-(1,2-Epoxy-1,2-dihydrophenyl)acetyl-CoA. Phenylacetyl-CoA + Oxygen + NADPH + H+ <=> 2-(1,2-Epoxy-1,2-dihydrophenyl)acetyl-CoA + H2O + NADP+ (R09838, EC 1.14.13.149). Catalysed by ring-1,2-phenylacetyl-CoA epoxidase subunit PaaA: BJAB0868_01450; ring-1,2-phenylacetyl-CoA epoxidase subunit PaaC: BJAB0868_01452; ring-1,2-phenylacetyl-CoA epoxidase subunit PaaD: BJAB0868_01453.
(3) 2-(1,2-Epoxy-1,2-dihydrophenyl)acetyl-CoA <=> 2-Oxepin-2(3H)-ylideneacetyl-CoA (R09837, EC 5.3.3.18). Catalysed by 2-(1,2-epoxy-1,2-dihydrophenyl)acetyl-CoA isomerase: BJAB0868_01456.
(4) 2-Oxepin-2(3H)-ylideneacetyl-CoA <=> 3-Oxo-5,6-dehydrosuberyl-CoA semialdehyde. 2-Oxepin-2(3H)-ylideneacetyl-CoA + H2O <=> 3-Oxo-5,6-dehydrosuberyl-CoA semialdehyde (R09836, EC 3.3.2.12). Catalysed by oxepin-CoA hydrolase / 3-oxo-5,6-dehydrosuberyl-CoA semialdehyde dehydrogenase: BJAB0868_01449.
(5) 3-Oxo-5,6-dehydrosuberyl-CoA semialdehyde <=> 3-Oxo-5,6-dehydrosuberyl-CoA. 3-Oxo-5,6-dehydrosuberyl-CoA semialdehyde + NADP+ + H2O <=> 3-Oxo-5,6-dehydrosuberyl-CoA + NADPH + H+ (R09820, EC 1.2.1.91). Catalysed by oxepin-CoA hydrolase / 3-oxo-5,6-dehydrosuberyl-CoA semialdehyde dehydrogenase: BJAB0868_01449.
(6) 3-Oxo-5,6-dehydrosuberyl-CoA <=> 5-Carboxy-2-pentenoyl-CoA. 3-Oxo-5,6-dehydrosuberyl-CoA + CoA <=> 5-Carboxy-2-pentenoyl-CoA + Acetyl-CoA (R09839, EC 2.3.1.223). Catalysed by 2-(1,2-epoxy-1,2-dihydrophenyl)acetyl-CoA isomerase: BJAB0868_01456.
(7) 5-Carboxy-2-pentenoyl-CoA <=> (3S)-3-Hydroxyadipyl-CoA. 5-Carboxy-2-pentenoyl-CoA + H2O <=> (3S)-3-Hydroxyadipyl-CoA (R06942, EC 4.2.1.17). Catalysed by enoyl-CoA hydratase: BJAB0868_00149, BJAB0868_01455, BJAB0868_01507; 3-hydroxyacyl-CoA dehydrogenase / enoyl-CoA hydratase / 3-hydroxybutyryl-CoA epimerase: BJAB0868_03148; 3-hydroxyacyl-CoA dehydrogenase / enoyl-CoA hydratase / 3-hydroxybutyryl-CoA epimerase / enoyl-CoA isomerase: BJAB0868_00369.
(8) (3S)-3-Hydroxyadipyl-CoA <=> 3-Oxoadipyl-CoA. (3S)-3-Hydroxyadipyl-CoA + NAD+ <=> 3-Oxoadipyl-CoA + NADH + H+ (R06941, EC 1.1.1.157, 1.1.1.35). Catalysed by 3-hydroxybutyryl-CoA dehydrogenase: BJAB0868_01457, BJAB0868_01505; 3-hydroxyacyl-CoA dehydrogenase / enoyl-CoA hydratase / 3-hydroxybutyryl-CoA epimerase: BJAB0868_03148; 3-hydroxyacyl-CoA dehydrogenase / enoyl-CoA hydratase / 3-hydroxybutyryl-CoA epimerase / enoyl-CoA isomerase: BJAB0868_00369.
(9) 3-Oxoadipyl-CoA <=> Succinyl-CoA. Succinyl-CoA + Acetyl-CoA <=> CoA + 3-Oxoadipyl-CoA (R00829, EC 2.3.1.16, 2.3.1.174). Catalysed by acetyl-CoA acyltransferase: BJAB0868_00368; 3-oxoadipyl-CoA thiolase: BJAB0868_01458, BJAB0868_02100, BJAB0868_02139.

Reaction sequence 9 (genes listed for only part of it):
(1) beta-D-Glucose 6-phosphate <=> D-Glucono-1,5-lactone 6-phosphate. Reaction R02736 or R10907.
(2) D-Glucono-1,5-lactone 6-phosphate <=> 6-Phospho-D-gluconate. D-Glucono-1,5-lactone 6-phosphate + H2O <=> 6-Phospho-D-gluconate (R02035, EC 3.1.1.31). Catalysed by 6-phosphogluconolactonase: BJAB0868_02284.
(3) 6-Phospho-D-gluconate <=> D-Ribulose 5-phosphate. Reaction R01528 or R10221.
(4) D-Ribulose 5-phosphate <=> D-Xylulose 5-phosphate. Reaction R01529 (BJAB0868_00706), as in step 4 of reaction sequence 3.
(5) From the product of step 3: D-Ribulose 5-phosphate <=> D-Ribose 5-phosphate. Reaction R01056 (BJAB0868_02165), as in step 5 of reaction sequence 3.
(6) D-Ribose 5-phosphate + D-Xylulose 5-phosphate <=> Sedoheptulose 7-phosphate + D-Glyceraldehyde 3-phosphate. Reaction R01641 (BJAB0868_01080, BJAB0868_01081, BJAB0868_01685), as in step 3 of reaction sequence 3.
(7) Sedoheptulose 7-phosphate + D-Glyceraldehyde 3-phosphate <=> D-Erythrose 4-phosphate + D-Fructose 6-phosphate. Reaction R08575 (BJAB0868_02297), as in step 2 of reaction sequence 3.
(8) D-Erythrose 4-phosphate + D-Xylulose 5-phosphate <=> D-Fructose 6-phosphate + D-Glyceraldehyde 3-phosphate. Reaction R01067 (BJAB0868_01080, BJAB0868_01081, BJAB0868_01685), as in step 1 of reaction sequence 3.
(9) D-Fructose 6-phosphate <=> alpha-D-Glucose 6-phosphate. alpha-D-Glucose 6-phosphate <=> D-Fructose 6-phosphate (R13199, EC 5.3.1.9). Catalysed by glucose-6-phosphate isomerase: BJAB0868_00108.
(10) alpha-D-Glucose 6-phosphate <=> beta-D-Glucose 6-phosphate (R02739, EC 5.3.1.9). Catalysed by glucose-6-phosphate isomerase: BJAB0868_00108.

Reaction sequence 10 (genes listed for only part of it):
(1) L-Aspartate <=> 4-Phospho-L-aspartate. ATP + L-Aspartate <=> ADP + 4-Phospho-L-aspartate (R00480, EC 2.7.2.4). Catalysed by aspartate kinase: BJAB0868_01269.
(2) 4-Phospho-L-aspartate <=> L-Aspartate 4-semialdehyde. L-Aspartate 4-semialdehyde + Orthophosphate + NADP+ <=> 4-Phospho-L-aspartate + NADPH + H+ (R02291, EC 1.2.1.11). Catalysed by aspartate-semialdehyde dehydrogenase: BJAB0868_00486.
(3) L-Aspartate 4-semialdehyde <=> L-2,4-Diaminobutanoate. L-Glutamate + L-Aspartate 4-semialdehyde <=> 2-Oxoglutarate + L-2,4-Diaminobutanoate (R06977, EC 2.6.1.76). Catalysed by diaminobutyrate-2-oxoglutarate transaminase: BJAB0868_02699.
(4) L-2,4-Diaminobutanoate <=> N(gamma)-Acetyldiaminobutyrate. Reaction R06978.
(5) N(gamma)-Acetyldiaminobutyrate <=> Ectoine. Reaction R06979.

Reaction sequence 11 (genes listed for only part of it):
(1) beta-D-Glucose 6-phosphate <=> D-Glucono-1,5-lactone 6-phosphate. Reaction R02736.
(2) D-Glucono-1,5-lactone 6-phosphate <=> 6-Phospho-D-gluconate. Reaction R02035 (BJAB0868_02284), as in step 2 of reaction sequence 9.
(3) 6-Phospho-D-gluconate <=> 2-Dehydro-3-deoxy-6-phospho-D-gluconate. 6-Phospho-D-gluconate <=> 2-Dehydro-3-deoxy-6-phospho-D-gluconate + H2O (R02036, EC 4.2.1.12). Catalysed by phosphogluconate dehydratase: BJAB0868_00543.
(4) 2-Dehydro-3-deoxy-6-phospho-D-gluconate <=> D-Glyceraldehyde 3-phosphate + Pyruvate (R05605, EC 4.1.2.14). Catalysed by 2-dehydro-3-deoxyphosphogluconate aldolase / (4S)-4-hydroxy-2-oxoglutarate aldolase: BJAB0868_00544.

Reaction sequence 12 (genes listed for only part of it):
(1) Sulfate <=> Adenylyl sulfate. ATP + Sulfate <=> Diphosphate + Adenylyl sulfate (R00529, EC 2.7.7.4). Catalysed by sulfate adenylyltransferase subunit 1: BJAB0868_01114; sulfate adenylyltransferase subunit 2: BJAB0868_01113.
(2) Adenylyl sulfate <=> 3'-Phosphoadenylyl sulfate. Reaction R00509.
(3) 3'-Phosphoadenylyl sulfate <=> Sulfite. Thioredoxin + 3'-Phosphoadenylyl sulfate <=> Thioredoxin disulfide + Sulfite + Adenosine 3',5'-bisphosphate (R02021, EC 1.8.4.8). Catalysed by phosphoadenosine phosphosulfate reductase: BJAB0868_03067.
(4) Sulfite <=> Hydrogen sulfide. Hydrogen sulfide + 3 NADP+ + 3 H2O <=> Sulfite + 3 NADPH + 3 H+ (R00858, EC 1.8.1.2). Catalysed by sulfite reductase (NADPH) flavoprotein alpha-component: BJAB0868_03093; sulfite reductase (NADPH) hemoprotein beta-component: BJAB0868_03141.

Reaction sequence 13:
(1) Nitrate <=> Nitrite. Nitrite + Acceptor + H2O <=> Nitrate + Reduced acceptor (R00798, EC 1.7.99.-). Catalysed by assimilatory nitrate reductase catalytic subunit: BJAB0868_02264.
(2) Nitrite <=> Ammonia. Ammonia + 3 NAD+ + 2 H2O <=> Nitrite + 3 NADH + 3 H+ (R00787, EC 1.7.1.15, 1.7.1.4). Catalysed by nitrite reductase (NADH) large subunit: BJAB0868_02266; nitrite reductase [NAD(P)H] large subunit: BJAB0868_02265. Alternatively: Ammonia + 3 NADP+ + 2 H2O <=> Nitrite + 3 NADPH + 3 H+ (R00789, EC 1.7.1.4). Catalysed by nitrite reductase [NAD(P)H] large subunit: BJAB0868_02265.

Reaction sequence 14 (genes listed for only part of it):
(1) S,S-Dimethyl-beta-propiothetin <=> 3-(Methylthio)propanoate. Reaction R10333.
(2) 3-(Methylthio)propanoate <=> 3-(Methylthio)propanoyl-CoA. ATP + 3-(Methylthio)propanoate + CoA <=> AMP + Diphosphate + 3-(Methylthio)propanoyl-CoA (R10820, EC 6.2.1.44). Catalysed by 3-(methylthio)propionyl---CoA ligase: BJAB0868_00645, BJAB0868_02080.
(3) 3-(Methylthio)propanoyl-CoA <=> 3-(Methylthio)acryloyl-CoA. 3-(Methylthio)propanoyl-CoA + Acceptor <=> 3-(Methylthio)acryloyl-CoA + Reduced acceptor (R11130, EC 1.3.99.41). Catalysed by 3-(methylsulfanyl)propanoyl-CoA dehydrogenase: BJAB0868_03181, BJAB0868_03182, BJAB0868_03357.
(4) 3-(Methylthio)acryloyl-CoA <=> Methanethiol + Acetaldehyde. Reaction R10936.

Further reactions:
  Acetyl-CoA <=> Malonyl-CoA. ATP + Acetyl-CoA + HCO3- <=> ADP + Orthophosphate + Malonyl-CoA (R00742, EC 6.4.1.2). Catalysed by acetyl-CoA carboxylase, biotin carboxylase subunit: BJAB0868_02272; acetyl-CoA carboxylase carboxyl transferase subunit alpha: BJAB0868_00665; acetyl-CoA carboxylase carboxyl transferase subunit beta: BJAB0868_03163; acetyl-CoA/propionyl-CoA/long-chain acyl-CoA carboxylase, biotin carboxylase, biotin carboxyl carrier protein: BJAB0868_01386.
  3-Hydroxypropionyl-CoA <=> Propenoyl-CoA. 3-Hydroxypropionyl-CoA <=> Propenoyl-CoA + H2O (R03045, EC 4.2.1.17). Catalysed by enoyl-CoA hydratase: BJAB0868_00149, BJAB0868_01455, BJAB0868_01507; 3-hydroxyacyl-CoA dehydrogenase / enoyl-CoA hydratase / 3-hydroxybutyryl-CoA epimerase: BJAB0868_03148; 3-hydroxyacyl-CoA dehydrogenase / enoyl-CoA hydratase / 3-hydroxybutyryl-CoA epimerase / enoyl-CoA isomerase: BJAB0868_00369.
  Propanoyl-CoA <=> (S)-Methylmalonyl-CoA. ATP + Propanoyl-CoA + HCO3- <=> ADP + Orthophosphate + (S)-Methylmalonyl-CoA (R01859, EC 6.4.1.3). Catalysed by acetyl-CoA/propionyl-CoA/long-chain acyl-CoA carboxylase, biotin carboxylase, biotin carboxyl carrier protein: BJAB0868_01386.
  Crotonoyl-CoA <=> (S)-3-Hydroxybutanoyl-CoA. (S)-3-Hydroxybutanoyl-CoA <=> Crotonoyl-CoA + H2O (R03026, EC 4.2.1.17). Catalysed by enoyl-CoA hydratase: BJAB0868_00149, BJAB0868_01455, BJAB0868_01507; 3-hydroxyacyl-CoA dehydrogenase / enoyl-CoA hydratase / 3-hydroxybutyryl-CoA epimerase: BJAB0868_03148; 3-hydroxyacyl-CoA dehydrogenase / enoyl-CoA hydratase / 3-hydroxybutyryl-CoA epimerase / enoyl-CoA isomerase: BJAB0868_00369.
  (S)-3-Hydroxybutanoyl-CoA <=> Acetoacetyl-CoA. (S)-3-Hydroxybutanoyl-CoA + NAD+ <=> Acetoacetyl-CoA + NADH + H+ (R01975, EC 1.1.1.35). Catalysed by 3-hydroxyacyl-CoA dehydrogenase / enoyl-CoA hydratase / 3-hydroxybutyryl-CoA epimerase: BJAB0868_03148; 3-hydroxyacyl-CoA dehydrogenase / enoyl-CoA hydratase / 3-hydroxybutyryl-CoA epimerase / enoyl-CoA isomerase: BJAB0868_00369.
  Acetoacetyl-CoA <=> Acetyl-CoA. 2 Acetyl-CoA <=> CoA + Acetoacetyl-CoA (R00238, EC 2.3.1.16, 2.3.1.9). Catalysed by acetyl-CoA C-acetyltransferase: BJAB0868_01890, BJAB0868_02294, BJAB0868_03137, BJAB0868_03147; acetyl-CoA acyltransferase: BJAB0868_00368.
  Oxaloacetate + Acetyl-CoA <=> Citrate. Citrate + CoA <=> Acetyl-CoA + H2O + Oxaloacetate (R00351, EC 2.3.3.1, 2.3.3.5). Catalysed by citrate synthase: BJAB0868_02929; 2-methylcitrate synthase: BJAB0868_00121.
  Isocitrate <=> Oxalosuccinate. Isocitrate + NADP+ <=> Oxalosuccinate + NADPH + H+ (R01899, EC 1.1.1.42). Catalysed by isocitrate dehydrogenase: BJAB0868_02723, BJAB0868_02725.
  Oxalosuccinate <=> 2-Oxoglutarate. Oxalosuccinate <=> 2-Oxoglutarate + CO2 (R00268, EC 1.1.1.42). Catalysed by isocitrate dehydrogenase: BJAB0868_02723, BJAB0868_02725.
  2-Oxoglutarate <=> L-Glutamate. L-Glutamate + NADP+ + H2O <=> 2-Oxoglutarate + Ammonia + NADPH + H+ (R00248, EC 1.4.1.13, 1.4.1.3, 1.4.1.4). Catalysed by glutamate dehydrogenase (NAD(P)+): BJAB0868_03381; glutamate dehydrogenase (NADP+): BJAB0868_01142; glutamate synthase (NADPH) large chain: BJAB0868_03433; glutamate synthase (NADPH) small chain: BJAB0868_03432.
  5-Oxopentanoate <=> Glutarate. 5-Oxopentanoate + NAD+ + H2O <=> Glutarate + NADH + H+ (R02401, EC 1.2.1.20). Catalysed by succinate-semialdehyde dehydrogenase / glutarate-semialdehyde dehydrogenase: BJAB0868_00866, BJAB0868_01483, BJAB0868_03523.
  Glutaryl-CoA <=> Crotonoyl-CoA. Glutaryl-CoA + Electron-transferring flavoprotein <=> Crotonoyl-CoA + Reduced electron-transferring flavoprotein + CO2 (R02488, EC 1.3.8.6). Catalysed by glutaryl-CoA dehydrogenase: BJAB0868_00719.
  L-Lysine <=> D-Lysine (R00460, EC 5.1.1.10). Catalysed by amino-acid racemase: BJAB0868_02443.
  Glycine <=> L-Serine. 5,10-Methylenetetrahydrofolate + Glycine + H2O <=> Tetrahydrofolate + L-Serine (R00945, EC 2.1.2.1). Catalysed by glycine hydroxymethyltransferase: BJAB0868_02546.
  Hydroxypyruvate <=> D-Glycerate. D-Glycerate + NAD+ <=> Hydroxypyruvate + NADH + H+ (R01388, EC 1.1.1.81). Catalysed by glyoxylate/hydroxypyruvate/2-ketogluconate reductase: BJAB0868_02488.
  D-Glycerate <=> 2-Phospho-D-glycerate. D-Glycerate + ATP <=> 2-Phospho-D-glycerate + ADP (R08572, EC 2.7.1.165). Catalysed by glycerate 2-kinase: BJAB0868_02858.
  2-Phospho-D-glycerate <=> Phosphoenolpyruvate. 2-Phospho-D-glycerate <=> Phosphoenolpyruvate + H2O (R00658, EC 4.2.1.11). Catalysed by enolase 1/2/3: BJAB0868_02145.
  trans-Cinnamate <=> cis-3-(3-Carboxyethenyl)-3,5-cyclohexadiene-1,2-diol. trans-Cinnamate + Oxygen + NADH + H+ <=> cis-3-(3-Carboxyethenyl)-3,5-cyclohexadiene-1,2-diol + NAD+ (R06783, EC 1.14.12.19). Catalysed by 3-phenylpropionate/trans-cinnamate dioxygenase ferredoxin reductase component: BJAB0868_01060.
  Acetate <=> Acetyl-CoA. ATP + Acetate + CoA <=> AMP + Diphosphate + Acetyl-CoA (R00235, EC 6.2.1.1). Catalysed by acetyl-CoA synthetase: BJAB0868_00147, BJAB0868_02386, BJAB0868_03553.
  10-Formyltetrahydrofolate <=> 5,10-Methenyltetrahydrofolate. 5,10-Methenyltetrahydrofolate + H2O <=> 10-Formyltetrahydrofolate + H+ (R01655, EC 3.5.4.9). Catalysed by methylenetetrahydrofolate dehydrogenase (NADP+) / methenyltetrahydrofolate cyclohydrolase: BJAB0868_02894.
  5,10-Methenyltetrahydrofolate <=> 5,10-Methylenetetrahydrofolate. 5,10-Methylenetetrahydrofolate + NADP+ <=> 5,10-Methenyltetrahydrofolate + NADPH (R01220, EC 1.5.1.5). Catalysed by methylenetetrahydrofolate dehydrogenase (NADP+) / methenyltetrahydrofolate cyclohydrolase: BJAB0868_02894.
  5,10-Methylenetetrahydrofolate <=> 5-Methyltetrahydrofolate. 5-Methyltetrahydrofolate + NAD+ <=> 5,10-Methylenetetrahydrofolate + NADH + H+ (R07168, EC 1.5.1.54). Catalysed by methylenetetrahydrofolate reductase (NADH): BJAB0868_02003, BJAB0868_02576.
  (2R)-3-Sulfolactate <=> 3-Sulfopyruvate. (2R)-3-Sulfolactate + NAD+ <=> 3-Sulfopyruvate + NADH + H+ (R07136, EC 1.1.1.37). Catalysed by malate dehydrogenase: BJAB0868_03267.
  5-Carboxymethyl-2-hydroxymuconate <=> 5-Carboxy-2-oxohept-3-enedioate (R04379, EC 5.3.3.10). Catalysed by 5-carboxymethyl-2-hydroxymuconate isomerase: BJAB0868_02335.
  3-Oxopropanoate <=> Acetyl-CoA. 3-Oxopropanoate + CoA + NAD+ <=> Acetyl-CoA + CO2 + NADH + H+ (R00705, EC 1.2.1.18, 1.2.1.27). Catalysed by malonate-semialdehyde dehydrogenase (acetylating) / methylmalonate-semialdehyde dehydrogenase: BJAB0868_00145, BJAB0868_02477, BJAB0868_02655.
  3-Oxopropanoate <=> Acetyl-CoA. 3-Oxopropanoate + CoA + NADP+ <=> Acetyl-CoA + CO2 + NADPH + H+ (R00706, EC 1.2.1.18). Catalysed by malonate-semialdehyde dehydrogenase (acetylating) / methylmalonate-semialdehyde dehydrogenase: BJAB0868_00145, BJAB0868_02477, BJAB0868_02655.
  (S)-Malate <=> Pyruvate + CO2. (S)-Malate + NADP+ <=> Pyruvate + CO2 + NADPH + H+ (R00216, EC 1.1.1.40). Catalysed by malate dehydrogenase (oxaloacetate-decarboxylating)(NADP+): BJAB0868_02579.
  Anthranilate <=> Catechol. Anthranilate + Oxygen + NADH + H+ <=> Catechol + Ammonia + CO2 + NAD+ (R00823, EC 1.14.12.1). Catalysed by anthranilate 1,2-dioxygenase (deaminating, decarboxylating) large subunit: BJAB0868_01912; anthranilate 1,2-dioxygenase (deaminating, decarboxylating) small subunit: BJAB0868_01911.
  Anthranilate <=> Catechol. Anthranilate + Oxygen + NADPH + H+ <=> Catechol + Ammonia + CO2 + NADP+ (R00825, EC 1.14.12.1). Catalysed by anthranilate 1,2-dioxygenase (deaminating, decarboxylating) large subunit: BJAB0868_01912; anthranilate 1,2-dioxygenase (deaminating, decarboxylating) small subunit: BJAB0868_01911.
  Acetaldehyde <=> Acetate. Acetaldehyde + NAD+ + H2O <=> Acetate + NADH + H+ (R00710, EC 1.2.1.3). Catalysed by aldehyde dehydrogenase (NAD+): BJAB0868_02649.
  Acetaldehyde <=> Acetate. Acetaldehyde + NADP+ + H2O <=> Acetate + NADPH + H+ (R00711, EC 1.2.1.-). Catalysed by aldehyde dehydrogenase: BJAB0868_02340.
  Glycolate <=> Glyoxylate. Glycolate + NADP+ <=> Glyoxylate + NADPH + H+ (R00465, EC 1.1.1.79). Catalysed by glyoxylate/hydroxypyruvate/2-ketogluconate reductase: BJAB0868_02488.
  Succinate <=> Succinyl-CoA. Succinyl-CoA + Acetate <=> Acetyl-CoA + Succinate (R10343, EC 2.8.3.18). Catalysed by succinyl-CoA:acetate CoA-transferase: BJAB0868_03476.
  Fumarate + Acetoacetate <=> 4-Fumarylacetoacetate. Acetoacetate + Fumarate <=> 4-Fumarylacetoacetate + H2O (R01364, EC 3.7.1.2). Catalysed by fumarylacetoacetase: BJAB0868_03659.
  (S)-Malate <=> Glyoxylate. (S)-Malate + CoA <=> Acetyl-CoA + H2O + Glyoxylate (R00472, EC 2.3.3.9). Catalysed by malate synthase: BJAB0868_01750.
  Phosphonoacetaldehyde <=> Acetaldehyde. Phosphonoacetaldehyde + H2O <=> Acetaldehyde + Orthophosphate (R00747, EC 3.11.1.1). Catalysed by phosphonoacetaldehyde hydrolase: BJAB0868_01495.
  Pyruvate <=> Acetyl-CoA. Pyruvate + CoA + NAD+ <=> Acetyl-CoA + CO2 + NADH + H+ (R00209, EC 1.2.1.104). Catalysed by pyruvate dehydrogenase E1 component: BJAB0868_03574; dihydrolipoyl dehydrogenase: BJAB0868_01861, BJAB0868_02921, BJAB0868_03228; pyruvate dehydrogenase E2 component (dihydrolipoyllysine-residue acetyltransferase): BJAB0868_01860, BJAB0868_03573.
  Succinate semialdehyde <=> Succinate. Succinate semialdehyde + NAD+ + H2O <=> Succinate + NADH + H+ (R00713, EC 1.2.1.16). Catalysed by succinate-semialdehyde dehydrogenase / glutarate-semialdehyde dehydrogenase: BJAB0868_00866, BJAB0868_01483, BJAB0868_03523.
  Succinate semialdehyde <=> Succinate. Succinate semialdehyde + NADP+ + H2O <=> Succinate + NADPH + H+ (R00714, EC 1.2.1.16, 1.2.1.79). Catalysed by succinate-semialdehyde dehydrogenase / glutarate-semialdehyde dehydrogenase: BJAB0868_00866, BJAB0868_01483, BJAB0868_03523.
  (S)-3-Hydroxybutanoyl-CoA <=> Acetoacetyl-CoA. (S)-3-Hydroxybutanoyl-CoA + NADP+ <=> Acetoacetyl-CoA + NADPH + H+ (R01976, EC 1.1.1.157). Catalysed by 3-hydroxybutyryl-CoA dehydrogenase: BJAB0868_01457, BJAB0868_01505.
  4-Methylcatechol <=> 3-Methyl-cis,cis-hexadienedioate. 4-Methylcatechol + Oxygen <=> 3-Methyl-cis,cis-hexadienedioate (R05299, EC 1.13.11.1). Catalysed by catechol 1,2-dioxygenase: BJAB0868_02097.
  3-Methyl-cis,cis-hexadienedioate <=> 3-Methylmuconolactone (R09229, EC 5.5.1.1). Catalysed by muconate cycloisomerase: BJAB0868_02095.
  Oxaloacetate <=> Phosphoenolpyruvate. GTP + Oxaloacetate <=> GDP + Phosphoenolpyruvate + CO2 (R00431, EC 4.1.1.32). Catalysed by phosphoenolpyruvate carboxykinase (GTP): BJAB0868_02888.
  Oxaloacetate <=> Phosphoenolpyruvate. ITP + Oxaloacetate <=> IDP + Phosphoenolpyruvate + CO2 (R00726, EC 4.1.1.32). Catalysed by phosphoenolpyruvate carboxykinase (GTP): BJAB0868_02888.
  L-Glutamate <=> L-Glutamine. 2 L-Glutamate + NADP+ <=> L-Glutamine + 2-Oxoglutarate + NADPH + H+ (R00114, EC 1.4.1.13). Catalysed by glutamate synthase (NADPH) large chain: BJAB0868_03433; glutamate synthase (NADPH) small chain: BJAB0868_03432.
  L-Glutamate <=> 2-Oxoglutarate. L-Glutamate + NAD+ + H2O <=> 2-Oxoglutarate + Ammonia + NADH + H+ (R00243, EC 1.4.1.3). Catalysed by glutamate dehydrogenase (NAD(P)+): BJAB0868_03381.
  2-Oxoglutarate <=> Succinyl-CoA. 2-Oxoglutarate + CoA + NAD+ <=> Succinyl-CoA + CO2 + NADH + H+ (R08549, EC 1.2.1.105). Catalysed by 2-oxoglutarate dehydrogenase E1 component: BJAB0868_02923; dihydrolipoyl dehydrogenase: BJAB0868_01861, BJAB0868_02921, BJAB0868_03228; 2-oxoglutarate dehydrogenase E2 component (dihydrolipoamide succinyltransferase): BJAB0868_02922.
  4-Aminobutanoate <=> Succinate semialdehyde. 4-Aminobutanoate + 2-Oxoglutarate <=> Succinate semialdehyde + L-Glutamate (R01648, EC 2.6.1.19). Catalysed by 4-aminobutyrate aminotransferase: BJAB0868_03524.
  L-Glutamate <=> L-Glutamyl-tRNA(Glu). tRNA(Glu) + L-Glutamate + ATP <=> L-Glutamyl-tRNA(Glu) + Diphosphate + AMP (R05578, EC 6.1.1.17). Catalysed by glutamyl-tRNA synthetase: BJAB0868_03453.
  L-Glutamyl-tRNA(Glu) <=> (S)-4-Amino-5-oxopentanoate. L-Glutamyl-tRNA(Glu) + NADPH + H+ <=> (S)-4-Amino-5-oxopentanoate + tRNA(Glu) + NADP+ (R04109, EC 1.2.1.70). Catalysed by glutamyl-tRNA reductase: BJAB0868_00850.

Name of this pathway: Microbial metabolism in diverse environments - Acinetobacter baumannii BJAB0868
KEGG pathway abaj01120
Class: Pathway map
